One subsystem of filtered-Reactions.tbl (DriesClose/Validation-PaRMMoSaHN), a genome-scale metabolic model of an organism or community that the file does not name: 11 reactions and 2 genes.

reaction | equation | compartment | EC | gene rule | PMID
D-Ribulose-5-phosphate 3-epimerase | D-Ribulose5-phosphate ⇌ D-Xylulose5-phosphate | cytosol | 5.1.3.1 | NOEMGP_01975 | -
D-Fructose 6-phosphate:D-glyceraldehyde-3-phosphate glycolaldehyde transferase | D-fructose-6-phosphate + Glyceraldehyde3-phosphate ⇌ D-Xylulose5-phosphate + D-Erythrose4-phosphate | cytosol | 2.2.1.1 | NOEMGP_13215 | -
Sedoheptulose-7-phosphate:D-glyceraldehyde-3-phosphate glycolaldehyde transferase | Glyceraldehyde3-phosphate + Sedoheptulose7-phosphate ⇌ ribose-5-phosphate + D-Xylulose5-phosphate | cytosol | 2.2.1.1 | NOEMGP_13215 | -
sedoheptulose-7-phosphate:D-glyceraldehyde-3-phosphate glycolaldehydetransferase | ribose-5-phosphate + Aminofructose 6-phosphate ⇌ Sedoheptulose7-phosphate + Iminoerythrose 4-phosphate | cytosol | 2.2.1.1 | NOEMGP_13215 | -
D-Sedoheptulose-7-phosphate:thiamin diphosphate glycolaldehydetransferase | TPP + Sedoheptulose7-phosphate ⇌ ribose-5-phosphate + 2-(1,2-Dihydroxyethyl)-TPP | cytosol | 2.2.1.1 | NOEMGP_13215 | -
D-xylulose-5-phosphate:thiamin diphosphate glycolaldehydetransferase | TPP + D-Xylulose5-phosphate ⇌ Glyceraldehyde3-phosphate + 2-(1,2-Dihydroxyethyl)-TPP | cytosol | 2.2.1.1 | NOEMGP_13215 | -
Sedoheptulose-7-phosphate:D-glyceraldehyde-3-phosphate glycolaldehyde transferase | Glyceraldehyde3-phosphate + Sedoheptulose7-phosphate ⇌ D-Xylulose5-phosphate + alpha-D-Ribose 5-phosphate | cytosol | 2.2.1.1 | NOEMGP_13215 | -
beta-D-Fructose 6-phosphate:D-glyceraldehyde-3-phosphate glycolaldehyde transferase | Glyceraldehyde3-phosphate + 6-O-phosphonato-beta-D-fructofuranose ⇌ D-Xylulose5-phosphate + D-Erythrose4-phosphate | cytosol | 2.2.1.1 | NOEMGP_13215 | -
sedoheptulose-7-phosphate:D-glyceraldehyde-3-phosphate glycolaldehydetransferase | Aminofructose 6-phosphate + alpha-D-Ribose 5-phosphate ⇌ Sedoheptulose7-phosphate + Iminoerythrose 4-phosphate | cytosol | 2.2.1.1 | NOEMGP_13215 | -
D-Sedoheptulose-7-phosphate:thiamin diphosphate glycolaldehydetransferase | TPP + Sedoheptulose7-phosphate ⇌ 2-(1,2-Dihydroxyethyl)-TPP + alpha-D-Ribose 5-phosphate | cytosol | 2.2.1.1 | NOEMGP_13215 | -
Ribulose Phosphate 3 Epimerase | L-ribulose-5-phosphate ⇌ L-Xylulose 5-phosphate | cytosol | 5.1.3.1 | NOEMGP_01975 | -

Subsystem: pentose phosphate pathway (non-oxidative branch)